# Cardiolipin Biosynthesis CL(16:0/14:0/18:4(6Z,9Z,12Z,15Z)/16:1(9Z)) (SMP0205745)

Organism: Homo sapiens
Category: Metabolic

## Description
Cardiolipin (CL) is an important component of the inner mitochondrial membrane where it constitutes about 20% of the total lipid composition. It is essential for the optimal function of numerous enzymes that are involved in mitochondrial energy metabolism (Wikipedia). Cardiolipin biosynthesis occurs mainly in the mitochondria, but there also exists an alternative synthesis route for CDP-diacylglycerol that takes place in the endoplasmic reticulum. This second route may supplement this pathway. All membrane-localized enzymes are coloured dark green in the image. First, dihydroxyacetone phosphate (or glycerone phosphate) from glycolysis is used by the cytosolic enzyme glycerol-3-phosphate dehydrogenase [NAD(+)] to synthesize sn-glycerol 3-phosphate. Second, the mitochondrial outer membrane enzyme glycerol-3-phosphate acyltransferase esterifies an acyl-group to the sn-1 position of sn-glycerol 3-phosphate to form 1-acyl-sn-glycerol 3-phosphate (lysophosphatidic acid or LPA). Third, the enzyme 1-acyl-sn-glycerol-3-phosphate acyltransferase converts LPA into phosphatidic acid (PA or 1,2-diacyl-sn-glycerol 3-phosphate) by esterifying an acyl-group to the sn-2 position of the glycerol backbone. PA is then transferred to the inner mitochondrial membrane to continue cardiolipin synthesis. Fourth, magnesium-dependent phosphatidate cytidylyltransferase catalyzes the conversion of PA into CDP-diacylglycerol. Fifth, CDP-diacylglycerol--glycerol-3-phosphate 3-phosphatidyltransferase synthesizes phosphatidylglycerophosphate (PGP). Sixth, phosphatidylglycerophosphatase and protein-tyrosine phosphatase dephosphorylates PGP to form phosphatidylglycerol (PG). Last, cardiolipin synthase catalyzes the synthesis of cardiolipin by transferring a phosphatidyl group from a second CDP-diacylglycerol to PG. It requires a divalent metal cation cofactor.

## Reactions among these elements
1. Dihydroxyacetone phosphate + NADH => Glycerol 3-phosphate + NAD; catalysed by Glycerol-3-phosphate dehydrogenase [NAD(+)], cytoplasmic (GPD1)

## Proteins
Glycerol-3-phosphate dehydrogenase [NAD(+)], cytoplasmic (GPD1, P21695); 1-Acyl-sn-glycerol-3-phosphate acyltransferase epsilon (AGPAT5, Q9NUQ2); Phosphatidate cytidylyltransferase 2 (CDS2, O95674); CDP-diacylglycerol--glycerol-3-phosphate 3-phosphatidyltransferase, mitochondrial (PGS1, Q32NB8); Phosphatidylglycerophosphatase and protein-tyrosine phosphatase 1 (PTPMT1, Q8WUK0); Cardiolipin synthase (CRLS1, Q9UJA2); Glycerol-3-phosphate acyltransferase

## Genes in the diagram
GPAM

## Metabolites
CDP-DG(16:0/14:0); Coenzyme A; Cytidine monophosphate; Cytidine triphosphate; Dihydroxyacetone phosphate; Glycerol 3-phosphate; Hydrogen Ion; LysoPA(16:0/0:0); NAD; NADH; PA(16:0/14:0); PG(16:0/16:0); PGP(16:0/14:0); Phosphate; Pyrophosphate; Tetradecanoyl-CoA ; Water

## References
PMID 16678169, PMID 21173190, PMID 22409430, PMID 16460752, PMID 24549054, PMID 7772607, PMID 14702039, PMID 17974005